Galactose metabolism - Corynebacterium glutamicum R
KEGG pathway cgt00052
Organism: Corynebacterium glutamicum R (Prokaryotes > Bacteria > Actinomycetota > Corynebacterium)
The steps and any description are KEGG's general ones. This genome's genes are matched to them by orthology.
Class: Metabolism > Carbohydrate metabolism

UDP-Galf biosynthesis, UDP-Glc => UDP-Galf (module M01004, complete in this genome):
1. UDP-glucose <=> UDP-alpha-D-galactose (R00291, EC 5.1.3.2). Catalysed by UDP-glucose 4-epimerase: cgR_0676, cgR_1751, cgR_0407.
2. UDP-alpha-D-galactose <=> UDP-alpha-D-galactofuranose (R00505, EC 5.4.99.9). Catalysed by UDP-galactopyranose mutase: cgR_2776.

Further reactions:
- alpha-D-Galactose => alpha-D-Galactose 1-phosphate. ATP + alpha-D-Galactose <=> ADP + alpha-D-Galactose 1-phosphate (R01092, EC 2.7.1.6). Catalysed by galactokinase: cgR_2110.
- D-Tagatose 6-phosphate <=> D-Tagatose 1,6-bisphosphate. D-Tagatose 6-phosphate + ATP <=> D-Tagatose 1,6-bisphosphate + ADP (R03236, EC 2.7.1.11). Catalysed by ATP-dependent phosphofructokinase / diphosphate-dependent phosphofructokinase: cgR_1327.
- alpha-D-Glucose <=> alpha-D-Glucose 6-phosphate. ATP + alpha-D-Glucose <=> ADP + alpha-D-Glucose 6-phosphate (R01786, EC 2.7.1.2). Catalysed by glucokinase: cgR_2552, cgR_2067.
- Sucrose => D-Glucose + D-Fructose. Sucrose + H2O <=> D-Fructose + D-Glucose (R00801, EC 3.2.1.26). Catalysed by beta-fructofuranosidase: cgR_1200, cgR_2548.
- Raffinose => Melibiose. Raffinose + H2O <=> Melibiose + D-Fructose (R02410, EC 3.2.1.26). Catalysed by beta-fructofuranosidase: cgR_1200, cgR_2548.
- Stachyose => D-Gal alpha 1->6D-Gal alpha 1->6D-Glucose. Stachyose + H2O <=> D-Gal alpha 1->6D-Gal alpha 1->6D-Glucose + D-Fructose (R03635, EC 3.2.1.26). Catalysed by beta-fructofuranosidase: cgR_1200, cgR_2548.
- D-Glucose 1-phosphate <=> UDP-glucose. UTP + D-Glucose 1-phosphate <=> Diphosphate + UDP-glucose (R00289, EC 2.7.7.9). Catalysed by UTP--glucose-1-phosphate uridylyltransferase: cgR_0440, cgR_0995.
- D-Glucose 1-phosphate <=> alpha-D-Glucose 6-phosphate (R00959, EC 5.4.2.2). Catalysed by phosphoglucomutase: cgR_2446.

Modules complete in this genome:
- UDP-Galf biosynthesis, UDP-Glc => UDP-Galf (M01004)
